Cardiolipin Biosynthesis CL(16:1(9Z)/17:0/16:1(9Z)/17:0) (SMP0672608)

Organism: Escherichia coli K-12
Category: Metabolite Pathway / Metabolic

Summary
Phospholipids are membrane components in E. coli. The major phospholipids of E. coli are phosphatidylethanolamine, phosphatidylglycerol, and cardiolipin. All phospholipids contain sn-glycerol-3-phosphate esterified with fatty acids at the sn-1 and sn-2 positions. The reaction starts from a glycerone phosphate (dihydroxyacetone phosphate) produced in glycolysis. The glycerone phosphate is transformed into an sn-glycerol 3-phosphate (glycerol 3 phosphate) by NADPH-driven glycerol-3-phosphate dehydrogenase. sn-Glycerol 3-phosphate is transformed to a 1-acyl-sn-glycerol 3-phosphate (lysophosphatidic acid). This can be achieved by an sn-glycerol-3-phosphate acyltransferase that interacts either with a long-chain acyl-CoA or with an acyl-[acp]. The 1-acyl-sn-glycerol 3-phosphate is transformed into a 1,2-diacyl-sn-glycerol 3-phosphate (phosphatidic acid) through a 1-acylglycerol-3-phosphate O-acyltransferase. This compound is then converted into a CPD-diacylglycerol through a CTP phosphatidate cytididyltransferase. CPD-diacylglycerol can be transformed either into an L-1-phosphatidylserine or an L-1-phosphatidylglycerol-phosphate through a phosphatidylserine synthase or a phosphatidylglycerophosphate synthase, respectively. The L-1-phosphatidylserine transforms into L-1-phosphatidylethanolamine through a phosphatidylserine decarboxylase. On the other hand, L-1-phosphatidylglycerol-phosphate gets transformed into an L-1-phosphatidyl-glycerol through a phosphatidylglycerophosphatase. These 2 products combine to produce a cardiolipin and an ethanolamine. The L-1 phosphatidyl-glycerol can also interact with cardiolipin synthase resulting in a glycerol and a cardiolipin.

References
PMID 8041620, PMID 9278503, PMID 16738553, PMID 10074094, PMID 6251087, PMID 6997313, PMID 1557036, PMID 2995358, PMID 2002065, PMID 9205837, PMID 3042771, PMID 7610040, PMID 3003065, PMID 8195097, PMID 9097040, PMID 2846511, PMID 8940025